# Glycerolipid metabolism - Mycobacterium tuberculosis HKBS1
KEGG pathway mtq00561
Organism: Mycobacterium tuberculosis HKBS1 (Prokaryotes > Bacteria > Actinomycetota > Mycobacterium)
The steps and any description are KEGG's general ones. This genome's genes are matched to them by orthology.
Class: Metabolism > Lipid metabolism

Acylglycerol degradation (module M00098, complete in this genome):
1. Triacylglycerol => 1,2-Diacyl-sn-glycerol. Triacylglycerol + H2O <=> 1,2-Diacyl-sn-glycerol + Fatty acid (R02250, EC 3.1.1.3). Catalysed by triacylglycerol lipase: HKBS1_3264.
2. 1,2-Diacyl-sn-glycerol => 1-Acylglycerol. 1,2-Diacyl-sn-glycerol + H2O <=> 1-Acylglycerol + Fatty acid (R02687, EC 3.1.1.3). Catalysed by triacylglycerol lipase: HKBS1_3264.
3. 1-Acylglycerol => Glycerol. 1-Acylglycerol + H2O <=> Glycerol + Fatty acid (R01351, EC 3.1.1.23). Catalysed by acylglycerol lipase: HKBS1_0197.

Further reactions:
sn-Glycerol 3-phosphate => 1-Acyl-sn-glycerol 3-phosphate. sn-Glycerol 3-phosphate + Acyl-CoA <=> 1-Acyl-sn-glycerol 3-phosphate + CoA (R00851, EC 2.3.1.15). Catalysed by glycerol-3-phosphate O-acyltransferase: HKBS1_1656, plsB2 (HKBS1_2626).
1-Acyl-sn-glycerol 3-phosphate => Phosphatidate. Phosphatidate + CoA <=> 1-Acyl-sn-glycerol 3-phosphate + Acyl-CoA (R02241, EC 2.3.1.51). Catalysed by 1-acyl-sn-glycerol-3-phosphate acyltransferase: HKBS1_2307.
1,2-Diacyl-sn-glycerol => Triacylglycerol. Triacylglycerol + CoA <=> 1,2-Diacyl-sn-glycerol + Acyl-CoA (R02251, EC 2.3.1.20). Catalysed by wax synthase / diacylglycerol O-acyltransferase: HKBS1_0237, HKBS1_0941, HKBS1_1519, HKBS1_2412, HKBS1_2628, HKBS1_3253, HKBS1_3254, HKBS1_3304, HKBS1_3420, HKBS1_3569, HKBS1_3692, HKBS1_3955, HKBS1_3962; diacylglycerol O-acyltransferase / trehalose O-mycolyltransferase / mycolyltransferase Ag85: fbpC (HKBS1_0139), fbpB (HKBS1_1979), fbpA (HKBS1_4029).
sn-Glycerol 3-phosphate => Glycerol. sn-Glycerol 3-phosphate + H2O <=> Glycerol + Orthophosphate (R00841, EC 3.1.3.21). Catalysed by glycerol-1-phosphatase: HKBS1_1786.
Glycerol => sn-Glycerol 3-phosphate. ATP + Glycerol <=> ADP + sn-Glycerol 3-phosphate (R00847, EC 2.7.1.30). Catalysed by glycerol kinase: glpK (HKBS1_3914).
1,2-Diacyl-sn-glycerol => Phosphatidate. ATP + 1,2-Diacyl-sn-glycerol <=> ADP + Phosphatidate (R02240, EC 2.7.1.107). Catalysed by diacylglycerol kinase (ATP): HKBS1_2382.
D-Glyceraldehyde <=> D-Glycerate. D-Glyceraldehyde + NAD+ + H2O <=> D-Glycerate + NADH + H+ (R01752, EC 1.2.1.3). Catalysed by aldehyde dehydrogenase (NAD+): HKBS1_0158, HKBS1_0239, aldA (HKBS1_0807).
D-Glycerate => 2-Phospho-D-glycerate. D-Glycerate + ATP <=> 2-Phospho-D-glycerate + ADP (R08572, EC 2.7.1.165). Catalysed by glycerate 2-kinase: HKBS1_2331.
Glycerol <=> D-Glyceraldehyde. Glycerol + NADP+ <=> D-Glyceraldehyde + NADPH + H+ (R01041, EC 1.1.1.2). Catalysed by alcohol dehydrogenase (NADP+): adhC (HKBS1_3211).

Modules complete in this genome:
Acylglycerol degradation (M00098)
